# Carbon fixation in photosynthetic organisms - Acinetobacter sp. Ac-14
KEGG pathway acic00710
Organism: Acinetobacter sp. Ac-14 (Prokaryotes > Bacteria > other Gammaproteobacteria > Acinetobacter)
The steps and any description are KEGG's general ones. This genome's genes are matched to them by orthology.
Only part of this genome's gene assignments is listed here.
Class: Metabolism > Energy metabolism

Reactions:
  D-Erythrose 4-phosphate + D-Fructose 6-phosphate => Sedoheptulose 7-phosphate + D-Glyceraldehyde 3-phosphate. Sedoheptulose 7-phosphate + D-Glyceraldehyde 3-phosphate <=> D-Erythrose 4-phosphate + D-Fructose 6-phosphate (R08575, EC 2.2.1.2). Catalysed by transaldolase: tal (IOD65_08245).
  D-Ribose 5-phosphate <=> D-Ribulose 5-phosphate (R01056, EC 5.3.1.6). Catalysed by ribose 5-phosphate isomerase A: rpiA (IOD65_08990).
  D-Xylulose 5-phosphate => D-Ribulose 5-phosphate. D-Ribulose 5-phosphate <=> D-Xylulose 5-phosphate (R01529, EC 5.1.3.1). Catalysed by ribulose-phosphate 3-epimerase: rpe (IOD65_16290).
  Phosphoenolpyruvate => Oxaloacetate. Orthophosphate + Oxaloacetate <=> H2O + Phosphoenolpyruvate + CO2 (R00345, EC 4.1.1.31). Catalysed by phosphoenolpyruvate carboxylase: ppc (IOD65_01120).
